Styrene degradation in Conexibacter woesei (strain DSM 14684 / JCM 11494 / NBRC 100937 / ID131577)
Subsystem of Path2Models BMID000000141596, a genome-scale metabolic model of Conexibacter woesei (strain DSM 14684 / JCM 11494 / NBRC 100937 / ID131577). It holds 8 reactions and 21 genes.
The model assigns no subsystems; reactions are grouped by the KEGG pathway of their KEGG reaction, so a group may be only a fragment of its pathway. Arrows are two-way because the pipeline did not curate directions.

reaction | equation | compartment | EC | gene rule | PMID
MNXR2959_i: Homogentisate:oxygen 1,2-oxidoreductase (decyclizing) | H(+) + 4-maleylacetoacetate <=> homogentisate + dioxygen | intracellular | 1.13.11.5 | Cwoe_2093 | -
MNXR41878_i: R05404 | H(+) + 2-Hydroxy-6-oxoocta-2,4,7-trienoate <=> dioxygen + 3-Vinylcatechol | intracellular | 1.13.11.2 | Cwoe_0444 | -
MNXR706_i: 2-phenylacetamide amidohydrolase | H(+) + H2O + 2-phenylacetamide <=> H(+) + NH4(+) + phenylacetate | intracellular | 3.5.1.4 | Cwoe_1278 or Cwoe_5815 | -
MNXR55043_i: R05551 | H2O + acrylamide <=> acrylate + NH4(+) | intracellular | 3.5.1.4, 3.5.1.49 | Cwoe_1278 or Cwoe_5815 or MetaCyc_GH82_530_MONOMER or MetaCyc_GH82_575_MONOMER or MetaCyc_GH82_1289_MONOMER or MetaCyc_GH82_2042_MONOMER or MetaCyc_GH82_2135_MONOMER or MetaCyc_GH82_2141_MONOMER or MetaCyc_GH82_2256_MONOMER or MetaCyc_GH82_2343_MONOMER or MetaCyc_GH82_2596_MONOMER or MetaCyc_GH82_3015_MONOMER or MetaCyc_GH82_3907_MONOMER or MetaCyc_GH82_4401_MONOMER or MetaCyc_GH82_5863_MONOMER | -
MNXR9964_i: Acrylonitrile aminohydrolase | H(+) + 2 H2O + acrylonitrile <=> H(+) + acrylate + NH4(+) | intracellular | 3.5.5.1, 3.5.5.5, 3.5.5.7 | - | -
MNXR652_i: Phenylacetaldehyde:NAD+ oxidoreductase | H2O + phenylacetaldehyde + NAD(+) <=> 2 H(+) + NADH(2-) + phenylacetate | intracellular | 1.2.1.39, 1.2.1.5 | MetaCyc_GH82_4900_MONOMER | -
MNXR2339_i: 4-fumarylacetoacetate fumarylhydrolase | H2O + 4-fumarylacetoacetate(2-) <=> H(+) + acetoacetate + fumarate(2-) | intracellular | 3.7.1.2 | MetaCyc_GH82_2110_MONOMER or MetaCyc_GH82_2118_MONOMER or MetaCyc_GH82_2829_MONOMER | -
MNXR11690_i: acrylamide hydro-lyase | H2O + acrylonitrile <=> acrylamide | intracellular | 4.2.1.66, 4.2.1.84 | - | -